One carbon pool by folate in Anaeromassilibacillus sp. An250 (metagenomic species pangenome msp_1356)
Subsystem of Gut microbiome atlas model msp_1356, a genome-scale metabolic model of Anaeromassilibacillus sp. An250 (metagenomic species pangenome msp_1356). It holds 7 reactions.
The model file names no subsystems; reactions are grouped by the subsystem or pathway that their identifiers have in BiGG, VMH, KEGG or MetaCyc, so a group may be only a fragment of its pathway.

reaction | equation | compartment | EC | gene rule | PMID
5-methyltetrahydrofolate:NADP+ oxidoreductase | NADPH + H+ + 5-10-Methylenetetrahydrofolate → NADP + 5-Methyltetrahydrofolate | cytosol | 1.5.1.20, 1.7.99.5 | - | -
5,10-Methenyltetrahydrofolate 5-hydrolase(decyclizing) | H2O + 5-10-Methenyltetrahydrofolate ⇌ H+ + 10-Formyltetrahydrofolate | cytosol | 3.5.4.9, 6.3.4.3 | - | -
10-Formyltetrahydrofolate:L-methionyl-tRNA N-formyltransferase | 10-Formyltetrahydrofolate + L-Methionyl-tRNA → H+ + Tetrahydrofolate + N-Formylmethionyl-tRNA | cytosol | 2.1.2.9 | - | -
Formate:tetrahydrofolate ligase (ADP-forming) | ATP + Formate + Tetrahydrofolate → ADP + Phosphate + 10-Formyltetrahydrofolate | cytosol | 3.5.4.9, 6.3.4.3 | - | -
5,6,7,8-Tetrahydrofolate:NAD+ oxidoreductase | 2 NAD + Tetrahydrofolate ⇌ 2 NADH + 2 H+ + Folate | cytosol | 1.5.1.3 | - | -
rxn03005 | H2O + 5-10-Methenyltetrahydrofolate + GAR → 2 H+ + Tetrahydrofolate + N-Formyl-GAR | cytosol | 2.1.2.2 | - | -
5-methyltetrahydrofolate:NAD+ oxidoreductase | NADH + H+ + 5-10-Methylenetetrahydrofolate → NAD + 5-Methyltetrahydrofolate | cytosol | 1.5.1.20 | - | -